One subsystem of EMBL GEMs Planomonospora sphaerica JCM 9374, a genome-scale metabolic model of Planomonospora sphaerica JCM 9374: 5 reactions and 2 genes.
The model file names no subsystems; reactions are grouped by the subsystem or pathway that their identifiers have in BiGG, VMH, KEGG or MetaCyc, so a group may be only a fragment of its pathway.

- CoA + 4 H+ + O-Succinylbenzoyl-CoA ⇌ Succinyl-CoA + Benzoyl-CoA in the cytosol. Benzoylsuccinyl-CoA thiolase, no gene assigned.
- 4 H+ + Succinyl-CoA + Benzoate ⇌ Succinate + Benzoyl-CoA in the cytosol. Succinyl:benzoate CoA transferase, encoded by WP_068898671.1.
- 4-Hydroxybenzoate + Succinyl-CoA ⇌ Succinate + 4 hydroxybenoyl CoA in the cytosol. Succinyl:4-hydroxybenzoate CoA transferase, encoded by WP_068898671.1.
- H2O + NAD+ + Benzaldehyde → 2 H+ + NADH + Benzoate in the cytosol. Benzaldehyde dehydrogenase (EC 1.2.1.29), encoded by WP_068897044.1.
- H2O + NAD+ + 4-Hydroxybenzaldehyde → 4-Hydroxybenzoate + 2 H+ + NADH in the cytosol. VNDH 2 (EC 1.2.1.64), encoded by WP_068897044.1.

Subsystem: Aromatic Compound degradation